One subsystem of AGORA 1.03 Bifidobacterium boum DSM 20432, a genome-scale metabolic model of Bifidobacterium boum DSM 20432: 8 reactions and 10 genes.

1. 4-amino-5-hydroxymethyl-2-methylpyrimidine synthetase
   5-amino-1-(5-phospho-D-ribosyl)imidazole + H2O => 4-Amino-5-hydroxymethyl-2-methylpyrimidine + glycolaldehyde + 0.5 O2 + phosphate  (cytosol)
   Genes: g.239935.CDS.339

2. hydroxymethylpyrimidine kinase (ATP), EC 2.7.1.49
   4-Amino-5-hydroxymethyl-2-methylpyrimidine + ATP => 4-Amino-2-methyl-5-phosphomethylpyrimidine + ADP + H+  (cytosol)
   Genes: g.239935.CDS.296 or g.239935.CDS.979

3. phosphomethylpyrimidine kinase, EC 2.7.4.7
   4-Amino-2-methyl-5-phosphomethylpyrimidine + ATP => 2-Methyl-4-amino-5-hydroxymethylpyrimidine diphosphate + ADP  (cytosol)
   Genes: g.239935.CDS.979 or g.239935.CDS.296

4. thiamine-phosphate diphosphorylase, EC 2.5.1.3
   2-Methyl-4-amino-5-hydroxymethylpyrimidine diphosphate + 4-Methyl-5-(2-phosphoethyl)-thiazole + H+ => Diphosphate + Thiamin monophosphate  (cytosol)
   Genes: g.239935.CDS.339

5. thiazole phosphate synthesis
   ATP + L-cysteine + 1-deoxy-D-xylulose 5-phosphate + L-tyrosine => 4-Hydroxy-benzyl alcohol + 4-Methyl-5-(2-phosphoethyl)-thiazole + L-alanine + AMP + CO2 + H2O + H+ + Diphosphate  (cytosol)
   Genes: g.239935.CDS.1160 and unknown gene and g.239935.CDS.1819 and g.239935.CDS.1078 and g.239935.CDS.1281 and unknown gene

6. Thiamin Pyrophosphokinase (Ec 2.7.6.2)
   ATP + Thiamin => AMP + H+ + Thiamine diphosphate  (cytosol)
   Genes: g.239935.CDS.713

7. thiaminase, EC 3.5.99.2
   H2O + Thiamin => 4-Amino-5-hydroxymethyl-2-methylpyrimidine + 4-Methyl-5-(2-hydroxyethyl)-thiazole + H+  (cytosol)
   Genes: g.239935.CDS.1619

8. hydroxyethylthiazole kinase, EC 2.7.1.50
   4-Methyl-5-(2-hydroxyethyl)-thiazole + ATP => 4-Methyl-5-(2-phosphoethyl)-thiazole + ADP + H+  (cytosol)
   Genes: g.239935.CDS.576

Genes: g.239935.CDS.339, g.239935.CDS.576, g.239935.CDS.296, g.239935.CDS.979, g.239935.CDS.1160, g.239935.CDS.1819, g.239935.CDS.1078, g.239935.CDS.1281, g.239935.CDS.713, g.239935.CDS.1619

Subsystem: Thiamine metabolism